# Thiamine metabolism - Pantoea sp. X85
KEGG pathway pane00730
Organism: Pantoea sp. X85 (Prokaryotes > Bacteria > Enterobacteria > Pantoea)
Genes are placed on KEGG's reference pathway by orthology. The organism may not use every step.
Only part of this genome's gene assignments is listed here.
Class: Metabolism > Metabolism of cofactors and vitamins

## Thiamine salvage pathway, HMP/HET => TMP (module M00899, complete in this genome)
1) 5-(2-Hydroxyethyl)-4-methylthiazole => 4-Methyl-5-(2-phosphooxyethyl)thiazole. ATP + 5-(2-Hydroxyethyl)-4-methylthiazole <=> ADP + 4-Methyl-5-(2-phosphooxyethyl)thiazole (R04448, EC 2.7.1.50). Catalysed by hydroxyethylthiazole kinase: thiM (P6287_12570).
2) New starting compound: 4-Amino-5-hydroxymethyl-2-methylpyrimidine => 4-Amino-2-methyl-5-(phosphooxymethyl)pyrimidine. ATP + 4-Amino-5-hydroxymethyl-2-methylpyrimidine <=> ADP + 4-Amino-2-methyl-5-(phosphooxymethyl)pyrimidine (R03471, EC 2.7.1.49). Catalysed by hydroxymethylpyrimidine/phosphomethylpyrimidine kinase: thiD (P6287_12565).
3) 4-Amino-2-methyl-5-(phosphooxymethyl)pyrimidine => 4-Amino-5-hydroxymethyl-2-methylpyrimidine diphosphate. ATP + 4-Amino-2-methyl-5-(phosphooxymethyl)pyrimidine <=> ADP + 4-Amino-5-hydroxymethyl-2-methylpyrimidine diphosphate (R04509, EC 2.7.4.7). Catalysed by hydroxymethylpyrimidine/phosphomethylpyrimidine kinase: thiD.
4) 4-Amino-5-hydroxymethyl-2-methylpyrimidine diphosphate + 4-Methyl-5-(2-phosphooxyethyl)thiazole => Thiamin monophosphate. 4-Amino-5-hydroxymethyl-2-methylpyrimidine diphosphate + 4-Methyl-5-(2-phosphooxyethyl)thiazole <=> Diphosphate + Thiamin monophosphate (R03223, EC 2.5.1.3). Catalysed by thiamine-phosphate pyrophosphorylase: thiE (P6287_01180).

## Thiamine biosynthesis, prokaryotes, AIR (+ DXP/tyrosine) => TMP/TPP (module M00127, partly present)
1) Sulfur-carrier protein => Adenylyl-[sulfur-carrier protein]. Reaction R07459.
2) Adenylyl-[sulfur-carrier protein] => Thiocarboxy-[sulfur-carrier protein]. [Enzyme]-S-sulfanylcysteine + Adenylyl-[sulfur-carrier protein] + Reduced acceptor <=> AMP + Thiocarboxy-[sulfur-carrier protein] + [Enzyme]-cysteine + Acceptor (R07461, EC 2.8.1.4). Catalysed by tRNA uracil 4-sulfurtransferase: thiI (P6287_04855).
3) New starting compound: L-Tyrosine => Iminoglycine. Reaction R10246.
4) 1-Deoxy-D-xylulose 5-phosphate + Iminoglycine + Thiocarboxy-[sulfur-carrier protein] => 2-[(2R,5Z)-2-Carboxy-4-methylthiazol-5(2H)-ylidene]ethyl phosphate. Reaction R10247.
5) 2-[(2R,5Z)-2-Carboxy-4-methylthiazol-5(2H)-ylidene]ethyl phosphate => 2-(2-Carboxy-4-methylthiazol-5-yl)ethyl phosphate. Reaction R09977.
6) New starting compound: Aminoimidazole ribotide => 4-Amino-2-methyl-5-(phosphooxymethyl)pyrimidine. Aminoimidazole ribotide + S-Adenosyl-L-methionine <=> 4-Amino-2-methyl-5-(phosphooxymethyl)pyrimidine + 5'-Deoxyadenosine + L-Methionine + Formate + CO (R03472, EC 4.1.99.17). Catalysed by phosphomethylpyrimidine synthase: thiC (P6287_01185).
7) 4-Amino-2-methyl-5-(phosphooxymethyl)pyrimidine => 4-Amino-5-hydroxymethyl-2-methylpyrimidine diphosphate. Reaction R04509 (thiD), as in step 3 of module M00899.
8) 4-Amino-5-hydroxymethyl-2-methylpyrimidine diphosphate + 2-(2-Carboxy-4-methylthiazol-5-yl)ethyl phosphate => Thiamin monophosphate. 4-Amino-5-hydroxymethyl-2-methylpyrimidine diphosphate + 2-(2-Carboxy-4-methylthiazol-5-yl)ethyl phosphate <=> Thiamin monophosphate + Diphosphate + CO2 (R10712, EC 2.5.1.3). Catalysed by thiamine-phosphate pyrophosphorylase: thiE.
9) Thiamin monophosphate => Thiamin diphosphate. ATP + Thiamin monophosphate <=> ADP + Thiamin diphosphate (R00617, EC 2.7.4.16). Catalysed by thiamine-monophosphate kinase: thiL (P6287_04830).

## Further reactions
- Thiamin monophosphate => Thiamine. Thiamin monophosphate + H2O <=> Thiamine + Orthophosphate (R02135, EC 3.1.3.1, 3.1.3.100). Catalysed by alkaline phosphatase: phoA (P6287_11335); ribosome biogenesis GTPase / thiamine phosphate phosphatase: rsgA (P6287_17200).
- Thiamin diphosphate => Thiamin monophosphate. Thiamin diphosphate + H2O <=> Thiamin monophosphate + Orthophosphate (R00615, EC 3.6.1.-). Catalysed by ribosome biogenesis GTPase / thiamine phosphate phosphatase: rsgA.
- Thiamin diphosphate => Thiamin triphosphate. Thiamin diphosphate + ADP <=> Thiamin triphosphate + AMP (R11319, EC 2.7.4.3). Catalysed by adenylate kinase: adk (P6287_05150).
- Thiamine => Thiamin monophosphate. ATP + Thiamine <=> ADP + Thiamin monophosphate (R02134, EC 2.7.1.89). Catalysed by thiamine kinase: thiK (P6287_07690).
- D-Glyceraldehyde 3-phosphate + Pyruvate => 1-Deoxy-D-xylulose 5-phosphate. Pyruvate + D-Glyceraldehyde 3-phosphate <=> 1-Deoxy-D-xylulose 5-phosphate + CO2 (R05636, EC 2.2.1.7). Catalysed by 1-deoxy-D-xylulose-5-phosphate synthase: dxs (P6287_04840).

## Modules complete in this genome
- Thiamine salvage pathway, HMP/HET => TMP (M00899)
